iCTH669 (maranasgroup/ctRBA): Glycine and Serine Metabolism
Organism: an organism or community that the file does not name
4 reactions and 5 genes.
The model file names no subsystems; reactions are grouped by the subsystem or pathway that their identifiers have in BiGG, VMH, KEGG or MetaCyc, so a group may be only a fragment of its pathway.

1. Glycine C-acetyltransferase (GLYAT), EC 2.3.1.29
   Acetyl CoA c + Glycine_c <-> L 2 Amino acetoacetate c + CoA_c  (cytosol)
   Genes: GenBank_8__amino__7__oxononanoate_synthase_Clo1313_2210
   KEGG R00371

2. Glycine hydroxymethyltransferase, reversible (GHMT2r), EC 2.1.2.1
   Glycine_c + H2O_c + 5 10 Methylenetetrahydrofolate c <-> L Serine c + Tetrahydrofolate_c  (cytosol)
   Genes: GenBank_Glycine_hydroxymethyltransferase_Clo1313_1155
   Rhea 15481, 15482, 15483, 15484; KEGG R00945; MetaNetX MNXR2619

3. Glycerate kinase (GLYCK2), EC 2.7.1.31, 2.7.1.-
   ATP_c + Glycerate_c -> 2 Phospho D glycerate c + ADP_c + H plus c  (cytosol)
   Genes: GenBank_glycerate_kinase_Clo1313_2359
   KEGG R08572

4. Homoserine dehydrogenase  NADH   irreversible (HSDxi), EC 1.1.1.3
   L Aspartate4 semialdehyde c + H plus c + NADH_c -> L Homoserine c + NAD_c  (cytosol)
   Genes: GenBank_homoserine_dehydrogenase_Clo1313_1938 or GenBank_homoserine_dehydrogenase_Clo1313_0872
   Rhea 15757, 15758, 15759, 15760; KEGG R01773; MetaNetX MNXR3044